Organism: Homo sapiens
Category: Metabolic

## Description
A triglyceride (TG, triacylglycerol, TAG, or triacylglyceride) is an ester derived from glycerol and three fatty acids. Triglycerides are the main constituents of body fat in humans and other animals, as well as vegetable fat. They are also present in the blood to enable the bidirectional transference of adipose fat and blood glucose from the liver, and are a major component of human skin oils. (Wikipedia) De novo biosynthesis of triglycerides is also known as the phosphatidic acid pathway, and it is mainly associated with the liver and adipose tissue. All membrane-localized enzymes are coloured dark green in the image. First, dihydroxyacetone phosphate (or glycerone phosphate) from glycolysis is used by the cytosolic enzyme glycerol-3-phosphate dehydrogenase [NAD(+)] to synthesize sn-glycerol 3-phosphate. Second, the mitochondrial outer membrane enzyme glycerol-3-phosphate acyltransferase esterifies an acyl-group to the sn-1 position of sn-glycerol 3-phosphate to form 1-acyl-sn-glycerol 3-phosphate (lysophosphatidic acid or LPA). The next three steps are localized to the endoplasmic reticulum membrane. The enzyme 1-acyl-sn-glycerol-3-phosphate acyltransferase converts LPA into phosphatidic acid (1,2-diacyl-sn-glycerol 3-phosphate) by esterifying an acyl-group to the sn-2 position of the glycerol backbone. Next, magnesium-dependent phosphatidate phosphatase catalyzes the conversion of phosphatidic acid into diacylglycerol. Last, the enzyme diacylglycerol O-acyltransferase synthesizes triacylglycerol from diacylglycerol and a fatty acyl-CoA.

## Steps
1. NADH + Dihydroxyacetone phosphate + Hydrogen Ion => NAD + Glycerol 3-phosphate; enzyme: Glycerol-3-phosphate dehydrogenase [NAD(+)], cytoplasmic (GPD1)
2. Linoleoyl-CoA + Glycerol 3-phosphate => Coenzyme A + LPA(18:2(9Z,12Z)/0:0); enzyme: Glycerol-3-phosphate acyltransferase 1, mitochondrial (GPAM)
3. LPA(18:2(9Z,12Z)/0:0) + Eicosadienoyl-CoA => Coenzyme A + PA(18:2(9Z,12Z)/20:2(11Z,14Z)); enzyme: 1-acyl-sn-glycerol-3-phosphate acyltransferase alpha (AGPAT1)
4. Water + PA(18:2(9Z,12Z)/20:2(11Z,14Z)) => Phosphate + DG(18:2(9Z,12Z)/20:2(11Z,14Z)/0:0); enzyme: Phosphatidate phosphatase LPIN1 (LPIN1)
5. Docosahexaenoyl-CoA + DG(18:2(9Z,12Z)/20:2(11Z,14Z)/0:0) => Coenzyme A + TG(18:2(9Z,12Z)/20:2(11Z,14Z)/22:6(4Z,7Z,10Z,13Z,16Z,19Z)); enzyme: Diacylglycerol O-acyltransferase 1 (DGAT1)

## Linked pathways
Glycolysis via Dihydroxyacetone phosphate

## Proteins
Glycerol-3-phosphate acyltransferase 1, mitochondrial (GPAM, Q9HCL2); Glycerol-3-phosphate dehydrogenase [NAD(+)], cytoplasmic (GPD1, P21695); 1-acyl-sn-glycerol-3-phosphate acyltransferase alpha (AGPAT1, Q99943); Diacylglycerol O-acyltransferase 1 (DGAT1, O75907); Phosphatidate phosphatase LPIN1 (LPIN1, Q14693)

## Metabolites
Coenzyme A; DG(18:2(9Z,12Z)/20:2(11Z,14Z)/0:0); Dihydroxyacetone phosphate; Docosahexaenoyl-CoA; Eicosadienoyl-CoA; Glycerol 3-phosphate; Hydrogen Ion; LPA(18:2(9Z,12Z)/0:0); Linoleoyl-CoA; NAD; NADH; PA(18:2(9Z,12Z)/20:2(11Z,14Z)); Phosphate; TG(18:2(9Z,12Z)/20:2(11Z,14Z)/22:6(4Z,7Z,10Z,13Z,16Z,19Z)); Water

## References
PMID 18238778, PMID 21873652, PMID 16214399, PMID 8944226, PMID 24549054, PMID 7772607, PMID 14702039, PMID 17974005

Pathway: De Novo Triacylglycerol Biosynthesis TG(18:2(9Z,12Z)/20:2(11Z,14Z)/22:6(4Z,7Z,10Z,13Z,16Z,19Z)) (SMP0033258, PW034160)